Achromobacter xylosoxidans PCF1_G1417 (cristalzucsd/Achromobacter_xylosoxidans): Valine, leucine, and isoleucine metabolism
Organism: Achromobacter xylosoxidans
16 reactions and 21 genes.
The model file names no subsystems; reactions are grouped by the subsystem or pathway that their identifiers have in BiGG, VMH, KEGG or MetaCyc, so a group may be only a fragment of its pathway.

1. 3-isopropylmalate dehydrogenase, EC 1.1.1.85
   NAD+ + 3-Carboxy-2-hydroxy-4-methylpentanoate -> H+ + NADH + 3-Carboxy-4-methyl-2-oxopentanoate  (cytoplasm)
   Genes: fig|222.451.peg.5462 or fig|222.451.peg.5572

2. 2-Oxo-4-methyl-3-carboxypentanoate decarboxylation, EC 1.1.1.85
   H+ + 3-Carboxy-4-methyl-2-oxopentanoate -> 4-Methyl-2-oxopentanoate + CO2  (cytoplasm)
   Genes: fig|222.451.peg.5462

3. Leucine transaminase, EC 2.6.1.42, 2.6.1.6, 2.6.1.67
   4-Methyl-2-oxopentanoate + L-Glutamate <-> 2-Oxoglutarate + L-Leucine  (cytoplasm)
   Genes: fig|222.451.peg.667 or fig|222.451.peg.421

4. Isoleucine transaminase, EC 2.6.1.42
   2-Oxoglutarate + L-Isoleucine <-> L-Glutamate + (S)-3-Methyl-2-oxopentanoate  (cytoplasm)
   Genes: fig|222.451.peg.667 or fig|222.451.peg.421

5. Valine transaminase, EC 2.6.1.42, 2.6.1.6
   2-Oxoglutarate + L-Valine <-> L-Glutamate + 3-Methyl-2-oxobutanoate  (cytoplasm)
   Genes: fig|222.451.peg.1864 or fig|222.451.peg.667 or fig|222.451.peg.667

6. 2-isopropylmalate synthase, EC 2.3.3.13
   Acetyl-CoA + 3-Methyl-2-oxobutanoate + H2O -> H+ + 3-Carboxy-3-hydroxy-4-methylpentanoate + CoA  (cytoplasm)
   Genes: fig|222.451.peg.1578 or fig|222.451.peg.2200

7. 2-isopropylmalate hydratase, EC 4.2.1.33
   2-Isopropylmaleate + H2O <-> 3-Carboxy-3-hydroxy-4-methylpentanoate  (cytoplasm)
   Genes: (fig|222.451.peg.1959 or fig|222.451.peg.5464) and (fig|222.451.peg.5463 or fig|222.451.peg.1960)

8. Valine-pyruvate aminotransferase, EC 2.6.1.66
   3-Methyl-2-oxobutanoate + L-Alanine <-> L-Valine + Pyruvate  (cytoplasm)
   Genes: fig|222.451.peg.2832

9. 2-aceto-2-hydroxybutanoate synthase, EC 2.2.1.6
   H+ + 2-Oxobutanoate + Pyruvate -> (S)-2-Aceto-2-hydroxybutanoate + CO2  (cytoplasm)
   Genes: (fig|222.451.peg.564 or fig|222.451.peg.564) and fig|222.451.peg.563

10. Ketol-acid reductoisomerase (2-Acetolactate), EC 1.1.1.86
   H+ + (S)-2-Aceto-2-hydroxybutanoate + NADPH <-> NADP+ + (R)-2,3-Dihydroxy-3-methylpentanoate  (cytoplasm)
   Genes: fig|222.451.peg.562

11. Dihydroxy-acid dehydratase (2,3-dihydroxy-3-methylpentanoate), EC 4.2.1.9
   (R)-2,3-Dihydroxy-3-methylpentanoate -> H2O + (S)-3-Methyl-2-oxopentanoate  (cytoplasm)
   Genes: fig|222.451.peg.900 or fig|222.451.peg.4841 or fig|222.451.peg.2202

12. Acetolactate synthase, EC 2.2.1.6
   H+ + 2 Pyruvate -> (S)-2-Acetolactate + CO2  (cytoplasm)
   Genes: (fig|222.451.peg.564 or fig|222.451.peg.564) and fig|222.451.peg.563

13. Ketol-acid reductoisomerase (2,3-dihydroxy-3-methylbutanoate), EC 1.1.1.86, 1.1.1.383
   (R)-2,3-Dihydroxy-3-methylbutanoate + NADP+ <-> H+ + (S)-2-Acetolactate + NADPH  (cytoplasm)
   Genes: fig|222.451.peg.562

14. Dihydroxy-acid dehydratase (2,3-dihydroxy-3-methylbutanoate), EC 4.2.1.9
   (R)-2,3-Dihydroxy-3-methylbutanoate -> 3-Methyl-2-oxobutanoate + H2O  (cytoplasm)
   Genes: fig|222.451.peg.900 or fig|222.451.peg.4841 or fig|222.451.peg.2202

15. 3-isopropylmalate dehydratase, EC 4.2.1.33
   3-Carboxy-2-hydroxy-4-methylpentanoate <-> 2-Isopropylmaleate + H2O  (cytoplasm)
   Genes: (fig|222.451.peg.5464 or fig|222.451.peg.1959) and (fig|222.451.peg.5463 or fig|222.451.peg.1960)

16. L-threonine deaminase, EC 4.3.1.19
   L-Threonine -> Ammonium + 2-Oxobutanoate  (cytoplasm)
   Genes: fig|222.451.peg.556 or fig|222.451.peg.4757 or fig|222.451.peg.2070